One subsystem of Gut microbiome atlas model msp_1263c, a genome-scale metabolic model of Prevotella sp. UBA641 (metagenomic species pangenome msp_1263c): 11 reactions.
The model file names no subsystems; reactions are grouped by the subsystem or pathway that their identifiers have in BiGG, VMH, KEGG or MetaCyc, so a group may be only a fragment of its pathway.

reaction | equation | compartment | EC | gene rule | PMID
2-Acetolactate pyruvate-lyase (carboxylating) | 2 Pyruvate + H+ → CO2 + ALCTT | cytosol | 2.2.1.6, 4.1.3.18 | - | -
2,3-Dihydroxy-3-methylbutanoate:NADP+ oxidoreductase (isomerizing) | NADPH + H+ + ALCTT → NADP + 2,3-Dihydroxy-isovalerate | cytosol | 1.1.1.86 | - | -
2,3-Dihydroxy-3-methylbutanoate hydro-lyase | 2,3-Dihydroxy-isovalerate → H2O + 3-Methyl-2-oxobutanoate | cytosol | 4.2.1.9 | - | -
ATP:pantothenate 4'-phosphotransferase | ATP + Pantetheine → ADP + Phosphopantetheine | cytosol | 2.7.1.33, 2.7.1.34 | - | -
ATP:pantetheine-4'-phosphate adenylyltransferase | ATP + Phosphopantetheine ⇌ PPi + Dephospho-CoA | cytosol | 2.7.7.3 | - | -
ATP:dephospho-CoA 3'-phosphotransferase | ATP + Dephospho-CoA → ADP + CoA | cytosol | 2.7.1.24 | - | -
Dephospho-CoA nucleotidohydrolase | H2O + Dephospho-CoA → AMP + Phosphopantetheine | cytosol | 3.6.1.9 | - | -
ATP:pantothenate 4'-phosphotransferase | ATP + N-Pantothenoylcysteine ⇌ ADP + (R)-4'-Phosphopantothenoyl-L-cysteine | cytosol | 2.7.1.33 | - | -
N-[(R)-4'-Phosphopantothenoyl]-L-cysteine carboxy-lyase | H+ + (R)-4'-Phosphopantothenoyl-L-cysteine → CO2 + Phosphopantetheine | cytosol | 4.1.1.36 | - | -
CoA:apo-[acyl-carrier-protein] pantetheinephosphotransferase | CoA + apo-ACP → Adenosine 3-5-bisphosphate + ACP | cytosol | 2.7.8.7 | - | -
ATP:pantothenate 4'-phosphotransferase | ATP + PAN → ADP + 4-phosphopantothenate | cytosol | 2.7.1.33 | - | -

Subsystem: Pantothenate and CoA biosynthesis